One subsystem of SRR9219862.asm1 (Gibbons-Lab/2021_microbiome_course_data), a genome-scale metabolic model of an organism or community that the file does not name: 29 reactions and 27 genes.
The model file names no subsystems; reactions are grouped by the subsystem or pathway that their identifiers have in BiGG, VMH, KEGG or MetaCyc, so a group may be only a fragment of its pathway.

- 1,2-Dihydroxy-5-(methylthio)pent-1-en-3-one + O2 => 4-Methylthio-2-oxobutanoate + Formate + H+ in the cytosol. Acireductone dioxygenase (EC 1.13.11.54), no gene assigned.
- 4-Methylthio-2-oxobutanoate + L-Glutamate <=> 2-Oxoglutarate + H+ + L-Methionine in the cytosol. Methionine transaminase (EC 2.6.1.5, 2.6.1.57), encoded by k141_330_54 or k141_834_22.
- ATP + H2O + L-Methionine => S-Adenosyl-L-methionine + Phosphate + Diphosphate in the cytosol. Methionine adenosyltransferase (EC 2.5.1.6), encoded by k141_595_96 or (k141_590_16 and k141_595_96).
- S-Adenosyl-L-methionine + Cytosine <=> 5-Methylcytosine + S-Adenosyl-L-homocysteine + H+ in the cytosol. Cytosine 5 methyltransferase (EC 2.1.1.37), encoded by k141_1209_6 or k141_298_46.
- S-Adenosyl-L-homocysteine + H2O => Adenine + S-Ribosyl-L-homocysteine in the cytosol. S-adenosylhomocysteine nucleosidase (EC 3.2.2.9), encoded by k141_783_50 or k141_783_51.
- S-Ribosyl-L-homocysteine => 4,5-dihydroxy-2,3-pentanedione + L-Homocysteine in the cytosol. S-ribosylhomocysteine cleavage enzyme (EC 4.4.1.21), encoded by k141_1212_97.
- 4,5-dihydroxy-2,3-pentanedione => (2R,4S)-2-methyl-2,4-dihydroxydihydrofuran-3-one in the cytosol. 4,5-dihydroxy-2,3-pentanedione cyclization (spontaneous), spontaneous (no gene).
- H2O + (2R,4S)-2-methyl-2,4-dihydroxydihydrofuran-3-one => (2R,4S)-2-methyl-2,3,3,4-tetrahydroxytetrahydrofuran in the cytosol. (2R,4S)-2-methyl-2,3,3,4-tetrahydroxytetrahydrofuran synthesis (spontaneous), spontaneous (no gene).
- S-Adenosyl-L-homocysteine + H2O <=> Adenosine + L-Homocysteine in the cytosol. Adenosylhomocysteinase (EC 3.3.1.1), encoded by k141_783_50.
- L-Homocysteine + L-Serine => L-Cystathionine + H2O in the cytosol. Cystathionine beta synthase (EC 4.2.1.22), encoded by k141_1080_155.
- L-Cystathionine + H2O => 2-Oxobutanoate + L-Cysteine + Ammonium in the cytosol. Cystathionine g lyase (EC 4.4.1.1), encoded by k141_358_11 or k141_901_33.
- O Acetyl L homoserine + L-Cysteine <=> Acetate + L-Cystathionine + H+ in the cytosol. Metb1 (rev) (EC 2.5.1.48), encoded by k141_358_11.
- L-Cystathionine + H2O => L-Homocysteine + Ammonium + Pyruvate in the cytosol. Cystathionine b-lyase (EC 4.4.1.8), encoded by k141_1080_127 or k141_285_11 or k141_358_11 or k141_901_33.
- S-Adenosyl-L-methionine + L-Homocysteine => S-Adenosyl-L-homocysteine + H+ + L-Methionine in the cytosol. Homocysteine S-methyltransferase (EC 2.1.1.10), encoded by k141_330_8 or k141_59_31.
- H2O + L-Methionine => 2-Oxobutanoate + Methanethiol + Ammonium in the cytosol. Methionine g lyase (EC 4.4.1.11), encoded by k141_358_11.
- O Acetyl L homoserine + Methanethiol => Acetate + H+ + L-Methionine in the cytosol. O acetylhomoserine  thiol  lyase (EC 2.5.1.49), encoded by k141_1080_155.
- L-Homocysteine + 5 Methyltetrahydropteroyltri L glutamate C25H36N8O12 <=> Tetrahydropteroyltri L glutamate C24H34N8O12 + L-Methionine in the cytosol. MS_1, encoded by k141_553_41.
- L-Homocysteine + S-Methyl-L-methionine => H+ + 2 L-Methionine in the cytosol. Homocysteine Methyltransferase (EC 2.1.1.10), no gene assigned.
- 5-Methyltetrahydrofolate + L-Homocysteine => H+ + L-Methionine + 5,6,7,8-Tetrahydrofolate in the cytosol. Methionine synthase (EC 2.1.1.13), encoded by k141_330_8 or k141_89_60 or (k141_330_8 and k141_89_60).
- L-Homocysteine + 5 Methyltetrahydropteroyltri L glutamate C25H36N8O12 => Tetrahydropteroyltri L glutamate C24H34N8O12 + L-Methionine in the cytosol. 5 methyltetrahydropteroyltriglutamate homocysteine S methyltransferase (EC 2.1.1.14), encoded by k141_89_60.
- Hydrogen sulfide + O-Succinyl-L-homoserine <=> L-Homocysteine + Succinate + H+ in the cytosol. O succinylhomoserine lyase  H2S (EC 2.5.1.-, 2.5.1.48), encoded by k141_358_11 or k141_901_33.
- Hydrogen sulfide + O-Succinyl-L-homoserine <=> H+ + L-Homocysteine + Succinate in the cytosol. O-succinylhomoserine lyase (H2S) (EC 2.5.1.-, 2.5.1.48), encoded by k141_358_11 or k141_901_33.
- L-Cysteine + O-Succinyl-L-homoserine => L-Cystathionine + H+ + Succinate in the cytosol. O-succinylhomoserine lyase (L-cysteine) (EC 2.5.1.48), encoded by k141_358_11.
- Acetyl-CoA + L-Homoserine => O Acetyl L homoserine + CoA in the cytosol. Homoserine O trans acetylase (EC 2.3.1.31), encoded by k141_330_3 or k141_901_33.
- O Acetyl L homoserine + Hydrogen sulfide => Acetate + H+ + L-Homocysteine in the cytosol. O acetylhomoserine  thiol  lyase (EC 2.5.1.49), encoded by k141_358_11 or k141_901_33.
- L-Homoserine + Succinyl-CoA => CoA + O-Succinyl-L-homoserine in the cytosol. Homoserine O-succinyltransferase (EC 2.3.1.46), encoded by k141_330_3.
- H2O + O-Succinyl-L-homoserine => 2-Oxobutanoate + H+ + Ammonium + Succinate in the cytosol. O succinylhomoserine lyase  elimination   reversible (EC 2.5.1.48, 4.2.99.9), encoded by k141_358_11.
- L-Methionine Sulfoxide + Reduced thioredoxin => H2O + L-Methionine + Oxidized thioredoxin in the cytosol. L-methionine-S-oxide reductase (EC 1.8.4.13, 1.8.4.14), encoded by k141_1196_3 or k141_435_60 or (k141_1111_17 and k141_553_10) or (k141_1111_17 and k141_89_15) or (k141_435_60 and k141_553_10) or (k141_435_60 and k141_75_127) or (k141_435_60 and k141_89_15) or (k141_553_10 and k141_902_92) or (k141_75_127 and k141_902_92) or (k141_89_15 and k141_902_92).
- L-methionine-R-sulfoxide + Reduced thioredoxin => H2O + L-Methionine + Oxidized thioredoxin in the cytosol. L-methionine-R-sulfoxide reductase (EC 1.8.4.14), encoded by k141_1196_3 or k141_553_10 or k141_89_15 or k141_902_139 or (k141_435_60 and k141_553_10) or (k141_435_60 and k141_75_127) or (k141_435_60 and k141_89_15) or (k141_553_10 and k141_902_139) or (k141_553_10 and k141_902_92) or (k141_75_127 and k141_902_92) or (k141_89_15 and k141_902_139) or (k141_89_15 and k141_902_92).

Subsystem: Methionine Metabolism